Lactobacillus casei strain LC5 (Tjmoutinho/Lactobacillus): Pyrimidine metabolism
Organism: Lacticaseibacillus casei
56 reactions and 38 genes.
The model file names no subsystems; reactions are grouped by the subsystem or pathway that their identifiers have in BiGG, VMH, KEGG or MetaCyc, so a group may be only a fragment of its pathway.

reaction | equation | compartment | EC | gene rule | PMID
rxn00364_c: ATP:CMP phosphotransferase | ATP + CMP + H+ <=> ADP + CDP | cytosol | 2.7.4.14, 2.7.4.25 | 1582__SBML_DOTcSBML_DOT__peg_._1399 | -
rxn06076_c: 2'-Deoxycytidine diphosphate:oxidized-thioredoxin 2'-oxidoreductase | CDP + trdrd => H2O + dCDP + trdox | cytosol | 1.17.4.1 | 1582__SBML_DOTcSBML_DOT__peg_._1487 and 1582__SBML_DOTcSBML_DOT__peg_._1488 and 1582__SBML_DOTcSBML_DOT__peg_._700 | -
rxn01673_c: ATP:dCDP phosphotransferase | ATP + dCDP <=> ADP + dCTP | cytosol | 2.7.4.6 | 1582__SBML_DOTcSBML_DOT__peg_._691 | -
rxn01705_c: dCTP:cytidine 5'-phosphotransferase | dCTP + Cytidine <=> CMP + H+ + dCDP | cytosol | 2.7.1.48 | 1582__SBML_DOTcSBML_DOT__peg_._2704 | -
rxn01219_c: ATP:dCMP phosphotransferase | ATP + H+ + dCMP <=> ADP + dCDP | cytosol | 2.7.4.14, 2.7.4.25 | 1582__SBML_DOTcSBML_DOT__peg_._1399 | -
rxn01674_c: dCTP:uridine 5'-phosphotransferase | Uridine + dCTP <=> H+ + UMP + dCDP | cytosol | 2.7.1.48 | 1582__SBML_DOTcSBML_DOT__peg_._2704 | -
rxn01129_c: dATP:uridine 5'-phosphotransferase | dATP + Uridine <=> H+ + UMP + dADP | cytosol | 2.7.1.48 | 1582__SBML_DOTcSBML_DOT__peg_._2704 | -
rxn01516_c: dTTP:uridine 5'-phosphotransferase | Uridine + TTP <=> H+ + UMP + dTDP | cytosol | 2.7.1.48 | 1582__SBML_DOTcSBML_DOT__peg_._2704 | -
rxn00712_c: UTP:uridine 5'-phosphotransferase | UTP + Uridine <=> UDP + H+ + UMP | cytosol | 2.7.1.48 | 1582__SBML_DOTcSBML_DOT__peg_._2704 | -
rxn01370_c: dGTP:uridine 5'-phosphotransferase | dGTP + Uridine <=> H+ + UMP + dGDP | cytosol | 2.7.1.48 | 1582__SBML_DOTcSBML_DOT__peg_._2704 | -
rxn00713_c: GTP:uridine 5'-phosphotransferase | GTP + Uridine <=> GDP + H+ + UMP | cytosol | 2.7.1.48 | 1582__SBML_DOTcSBML_DOT__peg_._1676 or 1582__SBML_DOTcSBML_DOT__peg_._2704 | -
rxn00119_c: ATP:UMP phosphotransferase | ATP + H+ + UMP <=> ADP + UDP | cytosol | 2.7.4.14, 2.7.4.22, 2.7.4.4 | 1582__SBML_DOTcSBML_DOT__peg_._2514 or 1582__SBML_DOTcSBML_DOT__peg_._1638 | -
rxn00709_c: ATP:uridine 5'-phosphotransferase | ATP + Uridine <=> ADP + H+ + UMP | cytosol | 2.7.1.48 | 1582__SBML_DOTcSBML_DOT__peg_._1676 or 1582__SBML_DOTcSBML_DOT__peg_._2704 | -
rxn01679_c: dUTP:uridine 5'-phosphotransferase | Uridine + dUTP <=> H+ + UMP + dUDP | cytosol | 2.7.1.48 | 1582__SBML_DOTcSBML_DOT__peg_._2704 | -
rxn00715_c: ITP:uridine 5'-phosphotransferase | ITP + Uridine <=> H+ + IDP + UMP | cytosol | 2.7.1.48 | 1582__SBML_DOTcSBML_DOT__peg_._1676 or 1582__SBML_DOTcSBML_DOT__peg_._2704 | -
rxn00707_c: ITP:cytidine 5'-phosphotransferase | ITP + Cytidine <=> CMP + H+ + IDP | cytosol | 2.7.1.48 | 1582__SBML_DOTcSBML_DOT__peg_._1399 or 1582__SBML_DOTcSBML_DOT__peg_._2704 | -
rxn01706_c: dUTP:cytidine 5'-phosphotransferase | dUTP + Cytidine <=> CMP + H+ + dUDP | cytosol | 2.7.1.48 | 1582__SBML_DOTcSBML_DOT__peg_._2704 | -
rxn01678_c: ATP:dUDP phosphotransferase | ATP + dUDP <=> ADP + dUTP | cytosol | 2.7.4.6 | 1582__SBML_DOTcSBML_DOT__peg_._691 | -
rxn01519_c: dUTP nucleotidohydrolase | H2O + dUTP => PPi + 2 H+ + dUMP | cytosol | 3.6.1.19, 3.6.1.23 | 1582__SBML_DOTcSBML_DOT__peg_._2343 or 1582__SBML_DOTcSBML_DOT__peg_._880 | -
rxn01518_c: ATP:deoxyuridine 5'-phosphotransferase | ATP + Deoxyuridine <=> ADP + H+ + dUMP | cytosol | 2.7.1.21 | 1582__SBML_DOTcSBML_DOT__peg_._1185 | -
rxn05059_c: dCTP aminohydrolase (dUMP-forming) | 2 H2O + dCTP <=> PPi + NH3 + H+ + dUMP | cytosol | 3.5.4.30 | 1582__SBML_DOTcSBML_DOT__peg_._1528 | -
rxn01517_c: ATP:dUMP phosphotransferase | ATP + H+ + dUMP <=> ADP + dUDP | cytosol | 2.7.4.4, 2.7.4.9 | 1582__SBML_DOTcSBML_DOT__peg_._1638 | -
rxn01520_c: 5,10-Methylenetetrahydrofolate:dUMP C-methyltransferase | 5-10-Methylenetetrahydrofolate + dUMP => dTMP + Dihydrofolate | cytosol | 2.1.1.45 | 1582__SBML_DOTcSBML_DOT__peg_._1409 | -
rxn01143_c: ATP:thymidine 5'-phosphotransferase | ATP + Thymidine <=> ADP + H+ + dTMP | cytosol | 2.7.1.21 | 1582__SBML_DOTcSBML_DOT__peg_._1185 | -
rxn01513_c: ATP:dTMP phosphotransferase | ATP + H+ + dTMP <=> ADP + dTDP | cytosol | 2.7.4.12, 2.7.4.13, 2.7.4.9 | 1582__SBML_DOTcSBML_DOT__peg_._2228 | -
rxn01515_c: dTTP:cytidine 5'-phosphotransferase | TTP + Cytidine <=> CMP + H+ + dTDP | cytosol | 2.7.1.48 | 1582__SBML_DOTcSBML_DOT__peg_._2704 | -
rxn01512_c: ATP:dTDP phosphotransferase | ATP + dTDP <=> ADP + TTP | cytosol | 2.7.4.6 | 1582__SBML_DOTcSBML_DOT__peg_._691 | -
rxn01510_c: dGTP:cytidine 5'-phosphotransferase | dGTP + Cytidine <=> CMP + H+ + dGDP | cytosol | 2.7.1.48 | 1582__SBML_DOTcSBML_DOT__peg_._2704 | -
rxn01128_c: dATP:cytidine 5'-phosphotransferase | dATP + Cytidine <=> CMP + H+ + dADP | cytosol | 2.7.1.48 | 1582__SBML_DOTcSBML_DOT__peg_._2704 | -
rxn05289_c: NADPH:oxidized-thioredoxin oxidoreductase | NADPH + H+ + trdox <=> NADP + trdrd | cytosol | 1.6.4.5, 1.8.1.9 | 1582__SBML_DOTcSBML_DOT__peg_._764 or 1582__SBML_DOTcSBML_DOT__peg_._925 | -
rxn05235_c: 2'-Deoxyuridine 5'-triphosphate:oxydized-thioredoxin 2'-oxidoreductase | CTP + trdrd => H2O + dCTP + trdox | cytosol | 1.17.4.2 | 1582__SBML_DOTcSBML_DOT__peg_._137 | -
rxn05236_c: 2'-Deoxyuridine 5'-triphosphate:oxydized-thioredoxin 2'-oxidoreductase | UTP + trdrd => H2O + dUTP + trdox | cytosol | 1.17.4.2 | 1582__SBML_DOTcSBML_DOT__peg_._137 | -
rxn06075_c: 2'-Deoxyuridine 5'-diphosphate:oxidized-thioredoxin 2'-oxidoreductase | UDP + trdrd => H2O + dUDP + trdox | cytosol | 1.17.4.1 | 1582__SBML_DOTcSBML_DOT__peg_._1487 and 1582__SBML_DOTcSBML_DOT__peg_._1488 and 1582__SBML_DOTcSBML_DOT__peg_._700 | -
rxn00409_c: ATP:CDP phosphotransferase | ATP + CDP <=> ADP + CTP | cytosol | 2.7.4.6 | 1582__SBML_DOTcSBML_DOT__peg_._691 | -
rxn00410_c: UTP:ammonia ligase(ADP-forming) | ATP + NH3 + UTP <=> ADP + Phosphate + CTP + 2 H+ | cytosol | 6.3.4.2 | 1582__SBML_DOTcSBML_DOT__peg_._2591 or 1582__SBML_DOTcSBML_DOT__peg_._2956 | -
rxn01217_c: dCMP aminohydrolase | H2O + H+ + dCMP => NH3 + dUMP | cytosol | 3.5.4.12 | 1582__SBML_DOTcSBML_DOT__peg_._1501 | -
rxn01465_c: (S)-Dihydroorotate amidohydrolase | H2O + S-Dihydroorotate <=> H+ + N-Carbamoyl-L-aspartate | cytosol | 3.5.2.3 | 1582__SBML_DOTcSBML_DOT__peg_._1473 | -
rxn00369_c: GTP:cytidine 5'-phosphotransferase | GTP + Cytidine <=> GDP + CMP + H+ | cytosol | 2.7.1.-, 2.7.1.48 | 1582__SBML_DOTcSBML_DOT__peg_._1676 or 1582__SBML_DOTcSBML_DOT__peg_._2704 | -
rxn02762_c: 2',3'-Cyclic CMP 3'-nucleotidohydrolase | H2O + 2',3'-Cyclic CMP => H+ + 3'-CMP | cytosol | 3.1.4.16 | 1582__SBML_DOTcSBML_DOT__peg_._1381 | -
rxn02522_c: 2',3'-Cyclic UMP 3'-nucleotidohydrolase | H2O + 2',3'-Cyclic UMP => H+ + 3'-UMP | cytosol | 3.1.4.16 | 1582__SBML_DOTcSBML_DOT__peg_._1381 | -
rxn00414_c: hydrogen-carbonate:L-glutamine amido-ligase (ADP-forming, carbamate-phosphorylating) | H2O + 2 ATP + L-Glutamine + H2CO3 => 2 ADP + Phosphate + L-Glutamate + 2 H+ + Carbamoylphosphate | cytosol | 6.3.5.5 | 1582__SBML_DOTcSBML_DOT__peg_._1471 and 1582__SBML_DOTcSBML_DOT__peg_._1472 | -
rxn01018_c: Carbamoyl-phosphate:L-aspartate carbamoyltransferase | L-Aspartate + Carbamoylphosphate => Phosphate + H+ + N-Carbamoyl-L-aspartate | cytosol | 2.1.3.2 | 1582__SBML_DOTcSBML_DOT__peg_._1474 | -
rxn00365_c: ATP:cytidine 5'-phosphotransferase | ATP + Cytidine <=> ADP + CMP + H+ | cytosol | 2.7.1.-, 2.7.1.213, 2.7.1.48 | 1582__SBML_DOTcSBML_DOT__peg_._1676 or 1582__SBML_DOTcSBML_DOT__peg_._2704 | -
rxn01800_c: Deoxycytidine aminohydrolase | H2O + H+ + Deoxycytidine => NH3 + Deoxyuridine | cytosol | 3.5.4.14, 3.5.4.5 | 1582__SBML_DOTcSBML_DOT__peg_._1528 or 1582__SBML_DOTcSBML_DOT__peg_._1647 | -
rxn01799_c: deoxyuridine:orthophosphate 2-deoxy-D-ribosyltransferase | Phosphate + Deoxyuridine <=> Uracil + deoxyribose-1-phosphate | cytosol | 2.4.2.1, 2.4.2.23, 2.4.2.3 | 1582__SBML_DOTcSBML_DOT__peg_._288 or 1582__SBML_DOTcSBML_DOT__peg_._2176 | -
rxn00776_c: uracil hydro-lyase (adding D-ribose 5-phosphate;pseudouridine-5'-phosphate-forming) | Uracil + ribose-5-phosphate => H2O + Pseudouridine 5'-phosphate | cytosol | 3.2.-.-, 4.2.1.70 | 1582__SBML_DOTcSBML_DOT__peg_._1393 and 1582__SBML_DOTcSBML_DOT__peg_._1477 and 1582__SBML_DOTcSBML_DOT__peg_._863 | -
rxn00711_c: UMP:diphosphate phospho-alpha-D-ribosyltransferase | Uracil + PRPP => PPi + H+ + UMP | cytosol | 2.4.2.9 | 1582__SBML_DOTcSBML_DOT__peg_._1190 and 1582__SBML_DOTcSBML_DOT__peg_._1476 | -
rxn01366_c: Uridine:phosphate alpha-D-ribosyltransferase | Phosphate + Uridine <=> Uracil + Ribose 1-phosphate | cytosol | 2.4.2.2, 2.4.2.3 | 1582__SBML_DOTcSBML_DOT__peg_._2176 | -
rxn01648_c: Cytidine:orthophosphate alpha-D-ribosyltransferase | Phosphate + Cytidine <=> Cytosine + Ribose 1-phosphate | cytosol | 2.4.2.2 | 1582__SBML_DOTcSBML_DOT__peg_._2176 | -
rxn01360_c: (S)-dihydroorotate:fumarate oxidoreductase | O2 + S-Dihydroorotate => H2O2 + Orotate | cytosol | 1.3.3.1, 1.3.98.1 | 1582__SBML_DOTcSBML_DOT__peg_._1753 | -
rxn01362_c: Orotidine-5'-phosphate:diphosphate phospho-alpha-D-ribosyl-transferase | PRPP + Orotate => PPi + H+ + Orotidylic acid | cytosol | 2.4.2.10 | 1582__SBML_DOTcSBML_DOT__peg_._1468 or 1582__SBML_DOTcSBML_DOT__peg_._1773 | -
rxn00710_c: orotidine-5'-phosphate carboxy-lyase (UMP-forming) | H+ + Orotidylic acid => CO2 + UMP | cytosol | 4.1.1.23 | 1582__SBML_DOTcSBML_DOT__peg_._1469 | -
rxn01368_c: Cytidine aminohydrolase | H2O + H+ + Cytidine => NH3 + Uridine | cytosol | 3.5.4.5 | 1582__SBML_DOTcSBML_DOT__peg_._1528 or 1582__SBML_DOTcSBML_DOT__peg_._1647 | -
rxn00117_c: ATP:UDP phosphotransferase | ATP + UDP <=> ADP + UTP | cytosol | 2.7.4.6 | 1582__SBML_DOTcSBML_DOT__peg_._691 | -
rxn00412_c: UTP:L-glutamine amido-ligase (ADP-forming) | H2O + ATP + L-Glutamine + UTP => ADP + Phosphate + L-Glutamate + CTP + 2 H+ | cytosol | 6.3.4.2 | 1582__SBML_DOTcSBML_DOT__peg_._2591 or 1582__SBML_DOTcSBML_DOT__peg_._2956 | -
rxn00368_c: UTP:cytidine 5'-phosphotransferase | UTP + Cytidine <=> UDP + CMP + H+ | cytosol | 2.7.1.48 | 1582__SBML_DOTcSBML_DOT__peg_._1676 or 1582__SBML_DOTcSBML_DOT__peg_._2704 | -

Genes: 1582__SBML_DOTcSBML_DOT__peg_._1399, 1582__SBML_DOTcSBML_DOT__peg_._691, 1582__SBML_DOTcSBML_DOT__peg_._2704, 1582__SBML_DOTcSBML_DOT__peg_._137, 1582__SBML_DOTcSBML_DOT__peg_._1469, 1582__SBML_DOTcSBML_DOT__peg_._1501, 1582__SBML_DOTcSBML_DOT__peg_._1468, 1582__SBML_DOTcSBML_DOT__peg_._1773, 1582__SBML_DOTcSBML_DOT__peg_._1473, 1582__SBML_DOTcSBML_DOT__peg_._1676, 1582__SBML_DOTcSBML_DOT__peg_._1381, 1582__SBML_DOTcSBML_DOT__peg_._1185, 1582__SBML_DOTcSBML_DOT__peg_._1393, 1582__SBML_DOTcSBML_DOT__peg_._1477, 1582__SBML_DOTcSBML_DOT__peg_._863, 1582__SBML_DOTcSBML_DOT__peg_._1190, 1582__SBML_DOTcSBML_DOT__peg_._1476, 1582__SBML_DOTcSBML_DOT__peg_._2591, 1582__SBML_DOTcSBML_DOT__peg_._2956, 1582__SBML_DOTcSBML_DOT__peg_._1474, 1582__SBML_DOTcSBML_DOT__peg_._1471, 1582__SBML_DOTcSBML_DOT__peg_._1472, 1582__SBML_DOTcSBML_DOT__peg_._1528, 1582__SBML_DOTcSBML_DOT__peg_._2176, 1582__SBML_DOTcSBML_DOT__peg_._1638, 1582__SBML_DOTcSBML_DOT__peg_._1647, 1582__SBML_DOTcSBML_DOT__peg_._1753, 1582__SBML_DOTcSBML_DOT__peg_._1487, 1582__SBML_DOTcSBML_DOT__peg_._1488, 1582__SBML_DOTcSBML_DOT__peg_._700, 1582__SBML_DOTcSBML_DOT__peg_._2514, 1582__SBML_DOTcSBML_DOT__peg_._288, 1582__SBML_DOTcSBML_DOT__peg_._2343, 1582__SBML_DOTcSBML_DOT__peg_._880, 1582__SBML_DOTcSBML_DOT__peg_._2228, 1582__SBML_DOTcSBML_DOT__peg_._764, 1582__SBML_DOTcSBML_DOT__peg_._925, 1582__SBML_DOTcSBML_DOT__peg_._1409